One subsystem of ecoli_k12_genome (kshitijtandon/fisabio-gapseq-workshop), a genome-scale metabolic model of an organism or community that the file does not name: 13 reactions and 7 genes.

1. UTP:alpha-D-glucose-1-phosphate uridylyltransferase, EC 2.7.7.64, 2.7.7.9
   UTP + Glucose-1-phosphate <=> PPi + UDP-glucose  (cytosol)
   Genes: NP_415752.1 or NP_416546.1

2. ATP:D-fructose 6-phosphotransferase, EC 2.7.1.4
   ATP + D-Fructose => H+ + ADP + D-fructose-6-phosphate  (cytosol)
   Genes: NP_414928.2 or NP_415637.1

3. D-glucose-6-phosphate aldose-ketose-isomerase, EC 5.3.1.9
   D-glucose-6-phosphate <=> D-fructose-6-phosphate  (cytosol)
   Genes: NP_418449.1

4. beta-D-Glucose 6-phosphate ketol-isomerase, EC 5.3.1.9
   beta-D-Glucose 6-phosphate <=> D-fructose-6-phosphate  (cytosol)
   Genes: NP_418449.1

5. alpha-D-Glucose 1-phosphate 1,6-phosphomutase, EC 5.4.2.2, 2.7.5.1
   Glucose-1-phosphate <=> D-glucose-6-phosphate  (cytosol)
   Genes: NP_416552.1

6. alpha-D-Glucose 6-phosphate ketol-isomerase, EC 5.3.1.9
   D-glucose-6-phosphate <=> beta-D-Glucose 6-phosphate  (cytosol)
   Genes: NP_418449.1

7. alpha-D-glucose 1,6-phosphomutase, EC 5.4.2.2, 2.7.5.1
   Glucose-1-phosphate <=> beta-D-Glucose 6-phosphate  (cytosol)
   Genes: NP_416552.1

8. D-Ribose 1,5-phosphomutase, EC 5.4.2.7, 2.7.5.6
   Ribose 1-phosphate <=> ribose-5-phosphate  (cytosol)
   Genes: NP_416552.1 or NP_418800.1

9. alpha-D-Hexose 1-phosphate 1,6-phosphomutase, EC 5.4.2.2, 2.7.5.1
   alpha-D-Hexose 1-phosphate <=> alpha-D-Hexose 6-phosphate  (cytosol)
   Genes: NP_416552.1

10. ATP:D-fructose 6-phosphotransferase, EC 2.7.1.4
   ATP + D-Fructose => H+ + ADP + 6-O-phosphonato-beta-D-fructofuranose  (cytosol)
   Genes: NP_414928.2 or NP_415637.1

11. alpha-D-Glucose 6-phosphate ketol-isomerase, EC 5.3.1.9
   6-O-phosphonato-alpha-D-glucopyranose <=> 6-O-phosphonato-beta-D-fructofuranose  (cytosol)
   Genes: NP_418449.1

12. D-Ribose 1,5-phosphomutase, EC 5.4.2.7, 2.7.5.6
   Ribose 1-phosphate <=> alpha-D-Ribose 5-phosphate  (cytosol)
   Genes: NP_416552.1 or NP_418800.1

13. ATP:D-fructose 6-phosphotransferase, EC 2.7.1.4
   ATP + FRUCTOSE => H+ + ADP + 6-O-phosphonato-beta-D-fructofuranose  (cytosol)
   Genes: NP_414928.2 or NP_415637.1

Genes: NP_415752.1, NP_416546.1, NP_414928.2, NP_415637.1, NP_418449.1, NP_416552.1, NP_418800.1

Subsystem: sucrose degradation II (sucrose synthase)